One subsystem of GCA_003086375-draft (mjrimon/Sulfolobus-panGEM), a genome-scale metabolic model of an organism or community that the file does not name: 7 reactions and 2 genes.

reaction | equation | compartment | EC | gene rule | PMID
L-Aspartate:2-oxoglutarate aminotransferase | 2-Oxoglutarate + L-Aspartate ⇌ L-Glutamate + Oxaloacetate | cytosol | 2.6.1.1 | PVU69375.1 or PVU70880.1 | -
L-Phenylalanine:2-oxoglutarate aminotransferase | 2-Oxoglutarate + L-Phenylalanine ⇌ L-Glutamate + Phenylpyruvate | cytosol | 2.6.1.1, 2.6.1.57, 2.6.1.27 | PVU69375.1 or PVU70880.1 | -
L-Tyrosine:2-oxoglutarate aminotransferase | 2-Oxoglutarate + L-Tyrosine ⇌ L-Glutamate + p-hydroxyphenylpyruvate | cytosol | 2.6.1.57 | PVU69375.1 or PVU70880.1 | -
L-Cysteine:2-oxoglutarate aminotransferase | 2-Oxoglutarate + L-Cysteine ⇌ L-Glutamate + Mercaptopyruvate | cytosol | 2.6.1.1 | PVU69375.1 or PVU70880.1 | -
L-Cysteate:2-oxoglutarate aminotransferase | 2-Oxoglutarate + L-Cysteate ⇌ L-Glutamate + 3-Sulfopyruvate | cytosol | 2.6.1.1 | PVU69375.1 or PVU70880.1 | -
3-Sulfino-L-alanine:2-oxoglutarate aminotransferase | 2-Oxoglutarate + 3-Sulfinoalanine ⇌ L-Glutamate + 3-Sulfinopyruvate | cytosol | 2.6.1.1 | PVU69375.1 or PVU70880.1 | -
L-erythro-4-Hydroxyglutamate:2-oxoglutarate aminotransferase | 2-Oxoglutarate + (2S,4R)-2-amino-4-hydroxypentanedioate ⇌ L-Glutamate + (2R)-2-hydroxy-4-oxopentanedioate | cytosol | 2.6.1.1 | PVU69375.1 or PVU70880.1 | -

Genes: PVU69375.1, PVU70880.1

Subsystem: C4 photosynthetic carbon assimilation cycle, PEPCK type